One subsystem of Limosilactobacillus_vaginalis_MAG_01_testmultiplegenomes (TheMEMOLab/SalmonMicrobialGenomeAtlas_SMGA), a genome-scale metabolic model of Limosilactobacillus vaginalis: 8 reactions and 10 genes.

reaction | equation | compartment | EC | gene rule | PMID
Alanine Racemase | L-alanine ⇌ D-alanine | cytosol | 5.1.1.1 | Limosilactobacillus_vaginalis_MAG_01__testmultiplegenomes.RAST.CDS.44 or (Limosilactobacillus_vaginalis_MAG_01__testmultiplegenomes.RAST.CDS.216 or Limosilactobacillus_vaginalis_MAG_01__testmultiplegenomes.RAST.CDS.715) | -
D-alanine--D-alanine ligase (EC 6.3.2.4) | 2 D-alanine + ATP → ADP + D-Alanyl-D-alanine + H+ + phosphate | cytosol | - | - | -
aspartase racemase | D-aspartate ⇌ L-aspartate | cytosol | 5.1.1.13 | Limosilactobacillus_vaginalis_MAG_01__testmultiplegenomes.RAST.CDS.715 or Limosilactobacillus_vaginalis_MAG_01__testmultiplegenomes.RAST.CDS.216 | -
Argininosuccinate Synthase | L-aspartate + ATP + L-citrulline → AMP + N(omega)-(L-Arginino)succinate + H+ + Diphosphate | cytosol | 6.3.4.5 | Limosilactobacillus_vaginalis_MAG_01__testmultiplegenomes.RAST.CDS.957 | -
Argininosuccinate Lyase | N(omega)-(L-Arginino)succinate ⇌ L-arginine + Fumarate | cytosol | 4.3.2.1 | Limosilactobacillus_vaginalis_MAG_01__testmultiplegenomes.RAST.CDS.956 | -
Asparagine Synthase (Glutamine-Hydrolysing) | L-aspartate + ATP + L-glutamine + H2O → AMP + L-asparagine + L-glutamate + H+ + Diphosphate | cytosol | 6.3.5.4 | Limosilactobacillus_vaginalis_MAG_01__testmultiplegenomes.RAST.CDS.726 | -
Aspartate Transaminase | 2-Oxoglutarate + L-aspartate ⇌ L-glutamate + Oxaloacetate | cytosol | 2.6.1.1 | Limosilactobacillus_vaginalis_MAG_01__testmultiplegenomes.RAST.CDS.894 or (Limosilactobacillus_vaginalis_MAG_01__testmultiplegenomes.RAST.CDS.283 or Limosilactobacillus_vaginalis_MAG_01__testmultiplegenomes.RAST.CDS.79) | -
asparagine synthetase | L-aspartate + ATP + Ammonium → AMP + L-asparagine + H+ + Diphosphate | cytosol | 6.3.1.1, 6.3.5.4 | Limosilactobacillus_vaginalis_MAG_01__testmultiplegenomes.RAST.CDS.294 | -

Subsystem: Alanine and aspartate metabolism